Pentose and glucuronate interconversions in Lacticaseibacillus rhamnosus
Subsystem of Lactobacillus rhamnosus 2166 (Tjmoutinho/Lactobacillus), a genome-scale metabolic model of Lacticaseibacillus rhamnosus. It holds 16 reactions and 16 genes.
The model file names no subsystems; reactions are grouped by the subsystem or pathway that their identifiers have in BiGG, VMH, KEGG or MetaCyc, so a group may be only a fragment of its pathway.

1. ATP:D-xylulose 5-phosphotransferase (rxn01199_c), EC 2.7.1.17
   ATP + D-Lyxulose <-> ADP + H+ + D-Xylulose5-phosphate  (cytosol)
   Genes: 1381116_._3_._peg_._2283

2. L-ribulose-5-phosphate 4-epimerase (rxn04082_c), EC 5.1.3.4
   L-ribulose-5-phosphate <-> D-Xylulose5-phosphate  (cytosol)
   Genes: 1381116_._3_._peg_._3624

3. ATP:D-ribulose 5-phosphotransferase (rxn01114_c), EC 2.7.1.16, 2.7.1.47
   ATP + D-Ribulose <-> ADP + H+ + D-Ribulose5-phosphate  (cytosol)
   Genes: 1381116_._3_._peg_._1038 or 1381116_._3_._peg_._1040

4. UTP:alpha-D-glucose-1-phosphate uridylyltransferase (rxn00213_c), EC 2.7.7.9
   UTP + Glucose-1-phosphate <-> PPi + UDP-glucose  (cytosol)
   Genes: 1381116_._3_._peg_._853

5. ATP:3-dehydro-L-gulonate 6-phosphotransferase (rxn04930_c), EC 2.7.1.53
   ATP + 3-Dehydro-L-gulonate <-> ADP + H+ + 3-keto-L-gulonate-6-phosphate  (cytosol)
   Genes: 1381116_._3_._peg_._276

6. D-Galacturonate aldose-ketose-isomerase (rxn01457_c), EC 5.3.1.12
   D-Galacturonate <-> D-Tagaturonate  (cytosol)
   Genes: 1381116_._3_._peg_._806

7. ATP:L-xylulose 1-phosphotransferase (rxn01390_c), EC 2.7.1.5
   ATP + L-Lyxulose <-> ADP + H+ + L-Xylulose 1-phosphate  (cytosol)
   Genes: 1381116_._3_._peg_._58 or 1381116_._3_._peg_._276

8. L-xylulose 1-phosphate glycolaldehyde-lyase (glycerone-phosphate-forming) (rxn01308_c), EC 4.1.2.19
   L-Xylulose 1-phosphate <-> Glycerone-phosphate + Glycolaldehyde  (cytosol)
   Genes: 1381116_._3_._peg_._908

9. L-ribulose-5-phosphate 3-epimerase (rxn02321_c), EC 5.-.-.-, 5.1.3.1, 5.1.3.22
   L-ribulose-5-phosphate <-> L-Xylulose 5-phosphate  (cytosol)
   Genes: 1381116_._3_._peg_._3257 or 1381116_._3_._peg_._913

10. ATP:L-xylulose 5-phosphotransferase (rxn01389_c), EC 2.7.1.53
   ATP + L-Lyxulose <-> ADP + H+ + L-Xylulose 5-phosphate  (cytosol)
   Genes: 1381116_._3_._peg_._276

11. D-Mannonate:NAD+ 5-oxidoreductase (rxn01775_c), EC 1.1.1.57
   NAD + D-Mannonate <-> NADH + H+ + D-Fructuronate  (cytosol)
   Genes: 1381116_._3_._peg_._808

12. D-glucuronate aldose-ketose-isomerase (rxn01080_c), EC 5.3.1.12
   Glucuronate <-> D-Fructuronate  (cytosol)
   Genes: 1381116_._3_._peg_._806

13. L-Arabitol:NADP+ 1-oxidoreductase (rxn01291_c), EC 1.1.1.21
   NADP + L-Lyxitol <-> NADPH + H+ + L-Arabinose  (cytosol)
   Genes: 1381116_._3_._peg_._1926

14. L-Arabinose aldose-ketose-isomerase (rxn01292_c), EC 5.3.1.4
   L-Arabinose <-> L-Ribulose  (cytosol)
   Genes: 1381116_._3_._peg_._39

15. D-mannonate hydro-lyase (rxn03885_c), EC 4.2.1.8
   D-Mannonate -> H2O + 2-keto-3-deoxygluconate  (cytosol)
   Genes: 1381116_._3_._peg_._807

16. 2-Dehydro-3-deoxy-D-gluconate:NAD+ 5-oxidoreductase (rxn01124_c), EC 1.1.1.125, 1.1.1.127
   NAD + 2-keto-3-deoxygluconate <-> NADH + H+ + 2,5-Diketo-3-deoxy-D-gluconate  (cytosol)
   Genes: 1381116_._3_._peg_._84 or 1381116_._3_._peg_._84